SRR9274690.asm1 (Gibbons-Lab/2021_microbiome_course_data): Transport, Inner Membrane (part 1 of 2)
Organism: an organism or community that the file does not name
201 reactions and 98 genes.
The model file names no subsystems; reactions are grouped by the subsystem or pathway that their identifiers have in BiGG, VMH, KEGG or MetaCyc, so a group may be only a fragment of its pathway.

1. 1,2 diacylglycerol transport via flipping (periplasm to cytoplasm, n-C14:0) (12DGR140tipp)
   1,2-Diacyl-sn-glycerol (ditetradecanoyl, n-C14:0) [periplasm] → 1,2-Diacyl-sn-glycerol (ditetradecanoyl, n-C14:0) [cytosol]

2. 1,2 diacylglycerol transport via flipping (periplasm to cytoplasm, n-C14:1) (12DGR141tipp)
   1,2-Diacyl-sn-glycerol (ditetradec-7-enoyl, n-C14:1) [periplasm] → 1,2-Diacyl-sn-glycerol (ditetradec-7-enoyl, n-C14:1) [cytosol]

3. 1,2 diacylglycerol transport via flipping (periplasm to cytoplasm, n-C16:0) (12DGR160tipp)
   1,2-Diacyl-sn-glycerol (dihexadecanoyl, n-C16:0) [periplasm] → 1,2-Diacyl-sn-glycerol (dihexadecanoyl, n-C16:0) [cytosol]

4. 1,2 diacylglycerol transport via flipping (periplasm to cytoplasm, n-C16:1) (12DGR161tipp)
   1,2-Diacyl-sn-glycerol (dihexadec-9-enoyl, n-C16:1) [periplasm] → 1,2-Diacyl-sn-glycerol (dihexadec-9-enoyl, n-C16:1) [cytosol]

5. 1,2 diacylglycerol transport via flipping (periplasm to cytoplasm, n-C18:0) (12DGR180tipp)
   1,2-Diacyl-sn-glycerol (dioctadecanoyl, n-C18:0) [periplasm] → 1,2-Diacyl-sn-glycerol (dioctadecanoyl, n-C18:0) [cytosol]

6. 1,2 diacylglycerol transport via flipping (periplasm to cytoplasm, n-C18:1) (12DGR181tipp)
   1,2-Diacyl-sn-glycerol (dioctadec-11-enoyl, n-C18:1) [periplasm] → 1,2-Diacyl-sn-glycerol (dioctadec-11-enoyl, n-C18:1) [cytosol]

7. 2 5 diketo D gluconate transport via proton symport  reversible  periplasm (25DKGLCNt2rpp)
   2,5-diketo-D-gluconate [periplasm] + H+ [periplasm] → 2,5-diketo-D-gluconate [cytosol] + H+ [cytosol]

8. 2-Acyl-sn-glycero-3-phosphoethanolamine (n-C12:0) transporter via facilitated diffusion (periplasm) (2AGPE120tipp)
   2-Acyl-sn-glycero-3-phosphoethanolamine (n-C12:0) [periplasm] → 2-Acyl-sn-glycero-3-phosphoethanolamine (n-C12:0) [cytosol]

9. 2-Acyl-sn-glycero-3-phosphoethanolamine (n-C14:0) transporter via facilitated diffusion (periplasm) (2AGPE140tipp)
   2-Acyl-sn-glycero-3-phosphoethanolamine (n-C14:0) [periplasm] → 2-Acyl-sn-glycero-3-phosphoethanolamine (n-C14:0) [cytosol]

10. 2-Acyl-sn-glycero-3-phosphoethanolamine (n-C14:1) transporter via facilitated diffusion (periplasm) (2AGPE141tipp)
   2-Acyl-sn-glycero-3-phosphoethanolamine (n-C14:1) [periplasm] → 2-Acyl-sn-glycero-3-phosphoethanolamine (n-C14:1) [cytosol]

11. 2-Acyl-sn-glycero-3-phosphoethanolamine (n-C16:0) transporter via facilitated diffusion (periplasm) (2AGPE160tipp)
   2-Acyl-sn-glycero-3-phosphoethanolamine (n-C16:0) [periplasm] → 2-Acyl-sn-glycero-3-phosphoethanolamine (n-C16:0) [cytosol]

12. 2-Acyl-sn-glycero-3-phosphoethanolamine (n-C16:1) transporter via facilitated diffusion (periplasm) (2AGPE161tipp)
   2-Acyl-sn-glycero-3-phosphoethanolamine (n-C16:1) [periplasm] → 2-Acyl-sn-glycero-3-phosphoethanolamine (n-C16:1) [cytosol]

13. 2-Acyl-sn-glycero-3-phosphoethanolamine (n-C18:0) transporter via facilitated diffusion (periplasm) (2AGPE180tipp)
   2-Acyl-sn-glycero-3-phosphoethanolamine (n-C18:0) [periplasm] → 2-Acyl-sn-glycero-3-phosphoethanolamine (n-C18:0) [cytosol]

14. 2-Acyl-sn-glycero-3-phosphoethanolamine (n-C18:1) transporter via facilitated diffusion (periplasm) (2AGPE181tipp)
   2-Acyl-sn-glycero-3-phosphoethanolamine (n-C18:1) [periplasm] → 2-Acyl-sn-glycero-3-phosphoethanolamine (n-C18:1) [cytosol]

15. 2-Acyl-sn-glycero-3-phosphoglycerol (n-C12:0) transporter via facilitated diffusion (periplasm) (2AGPG120tipp)
   2-Acyl-sn-glycero-3-phosphoglycerol (n-C12:0) [periplasm] → 2-Acyl-sn-glycero-3-phosphoglycerol (n-C12:0) [cytosol]

16. 2-Acyl-sn-glycero-3-phosphoglycerol (n-C14:0) transporter via facilitated diffusion (periplasm) (2AGPG140tipp)
   2-Acyl-sn-glycero-3-phosphoglycerol (n-C14:0) [periplasm] → 2-Acyl-sn-glycero-3-phosphoglycerol (n-C14:0) [cytosol]

17. 2-Acyl-sn-glycero-3-phosphoglycerol (n-C14:1) transporter via facilitated diffusion (periplasm) (2AGPG141tipp)
   2-Acyl-sn-glycero-3-phosphoglycerol (n-C14:1) [periplasm] → 2-Acyl-sn-glycero-3-phosphoglycerol (n-C14:1) [cytosol]

18. 2-Acyl-sn-glycero-3-phosphoglycerol (n-C16:0) transporter via facilitated diffusion (periplasm) (2AGPG160tipp)
   2-Acyl-sn-glycero-3-phosphoglycerol (n-C16:0) [periplasm] → 2-Acyl-sn-glycero-3-phosphoglycerol (n-C16:0) [cytosol]

19. 2-Acyl-sn-glycero-3-phosphoglycerol (n-C16:1) transporter via facilitated diffusion (periplasm) (2AGPG161tipp)
   2-Acyl-sn-glycero-3-phosphoglycerol (n-C16:1) [periplasm] → 2-Acyl-sn-glycero-3-phosphoglycerol (n-C16:1) [cytosol]

20. 2-Acyl-sn-glycero-3-phosphoglycerol (n-C18:0) transporter via facilitated diffusion (periplasm) (2AGPG180tipp)
   2-Acyl-sn-glycero-3-phosphoglycerol (n-C18:0) [periplasm] → 2-Acyl-sn-glycero-3-phosphoglycerol (n-C18:0) [cytosol]

21. 2-Acyl-sn-glycero-3-phosphoglycerol (n-C18:1) transporter via facilitated diffusion (periplasm) (2AGPG181tipp)
   2-Acyl-sn-glycero-3-phosphoglycerol (n-C18:1) [periplasm] → 2-Acyl-sn-glycero-3-phosphoglycerol (n-C18:1) [cytosol]

22. 2 ketogluconate transporter (2DHGLCNkt_tpp)
   2-Dehydro-D-gluconate [periplasm] + H+ [periplasm] → 2-Dehydro-D-gluconate [cytosol] + H+ [cytosol]

23. 3OXOADPt LPAREN pp RPAREN (3OXOADPt_pp)
   3-Oxoadipate [periplasm] + H+ [periplasm] → 3-Oxoadipate [cytosol] + H+ [cytosol]
   Genes: k141_83_117

24. 4-aminobutyrate transport in via proton symport (periplasm) (ABUTt2pp)
   4-Aminobutanoate [periplasm] + H+ [periplasm] → 4-Aminobutanoate [cytosol] + H+ [cytosol]
   Genes: k141_80_97

25. N-Acetyl-D-glucosamine transport via PEP:Pyr PTS  (periplasm) (ACGAptspp)
   N-Acetyl-D-glucosamine [periplasm] + Phosphoenolpyruvate [cytosol] → N-Acetyl-D-glucosamine 6-phosphate [cytosol] + Pyruvate [cytosol]
   Genes: k141_40_62 or k141_71_15 or (k141_40_62 and k141_71_15)

26. Adenine transport via proton symport (reversible) (periplasm) (ADEt2rpp)
   Adenine [periplasm] + H+ [periplasm] → Adenine [cytosol] + H+ [cytosol]
   Genes: k141_70_90 or k141_88_243

27. AEP transport via ABC system periplasm (AEPabcpp)
   2-Aminoethylphosphonate [periplasm] + ATP [cytosol] + H2O [cytosol] → 2-Aminoethylphosphonate [cytosol] + ADP [cytosol] + H+ [cytosol] + Phosphate [cytosol]
   Genes: k141_40_13 or k141_88_219

28. 2-oxoglutarate reversible transport via symport (periplasm) (AKGt2rpp)
   2-Oxoglutarate [periplasm] + H+ [periplasm] → 2-Oxoglutarate [cytosol] + H+ [cytosol]
   Genes: k141_83_117

29. D-alanyl-D-alanine (DalaDala) transport via ABC system (periplasm) (ALAALAabcpp)
   D-Alanyl-D-alanine [periplasm] + ATP [cytosol] + H2O [cytosol] → ADP [cytosol] + D-Alanyl-D-alanine [cytosol] + H+ [cytosol] + Phosphate [cytosol]
   Genes: (k141_87_12 and k141_87_13) or (k141_60_49 and k141_60_90 and k141_87_14) or (k141_60_49 and k141_87_12 and k141_87_13) or (k141_60_49 and k141_60_51 and k141_60_90 and k141_60_91) or (k141_60_49 and k141_60_90 and k141_60_91 and k141_87_13) or (k141_60_49 and k141_60_90 and k141_87_10 and k141_87_14)

30. L-alanine transport via ABC system (periplasm) (ALAabcpp)
   L-Alanine [periplasm] + ATP [cytosol] + H2O [cytosol] → ADP [cytosol] + L-Alanine [cytosol] + H+ [cytosol] + Phosphate [cytosol]
   Genes: k141_83_229 and k141_83_230 and k141_83_231 and k141_83_232

31. L-alanine transport in via proton symport (periplasm) (ALAt2pp)
   L-Alanine [periplasm] + H+ [periplasm] → L-Alanine [cytosol] + H+ [cytosol]
   Genes: k141_58_39

32. Arbutin transport via PEP:Pyr PTS (periplasm) (ARBTptspp)
   Arbutin [periplasm] + Phosphoenolpyruvate [cytosol] → Arbutin 6-phosphate [cytosol] + Pyruvate [cytosol]
   Genes: k141_40_62 or (k141_40_62 and k141_71_15)

33. L-arabinose transport via ABC system (periplasm) (ARBabcpp), EC 3.6.3.17
   L-Arabinose [periplasm] + ATP [cytosol] + H2O [cytosol] → ADP [cytosol] + L-Arabinose [cytosol] + H+ [cytosol] + Phosphate [cytosol]
   Genes: k141_83_262 or k141_83_265 or k141_83_96

34. L-arabinose transport via proton symport (periplasm) (ARBt2rpp)
   L-Arabinose [periplasm] + H+ [periplasm] → L-Arabinose [cytosol] + H+ [cytosol]
   Genes: k141_71_16

35. L-arginine transport via ABC system (periplasm) (ARGabcpp), EC 3.6.3.21
   L-Arginine [periplasm] + ATP [cytosol] + H2O [cytosol] → ADP [cytosol] + L-Arginine [cytosol] + H+ [cytosol] + Phosphate [cytosol]
   Genes: k141_87_53 or (k141_49_8 and k141_83_56) or (k141_49_8 and k141_87_53) or (k141_2_14 and k141_49_9 and k141_83_56) or (k141_2_14 and k141_83_107 and k141_83_56) or (k141_49_8 and k141_49_9 and k141_87_53) or (k141_83_108 and k141_83_110 and k141_83_55)

36. L lysine transport in via proton symport  periplasm (ARGt2pp)
   L-Arginine [periplasm] + H+ [periplasm] → L-Arginine [cytosol] + H+ [cytosol]
   Genes: k141_88_24

37. L-asparagine reversible transport via proton symport (periplasm) (ASNt2rpp)
   L-Asparagine [periplasm] + H+ [periplasm] → L-Asparagine [cytosol] + H+ [cytosol]
   Genes: k141_88_24

38. Arsenite transporter via sodium antiport (periplasm) (ASO3t4pp)
   Arsenite [cytosol] + Sodium [periplasm] → Arsenite [periplasm] + Sodium [cytosol]
   Genes: k141_38_2

39. L-aspartate transport via ABC system (periplasm) (ASPabcpp), EC 3.6.3.21
   L-Aspartate [periplasm] + ATP [cytosol] + H2O [cytosol] → ADP [cytosol] + L-Aspartate [cytosol] + H+ [cytosol] + Phosphate [cytosol]
   Genes: (k141_83_108 and k141_83_110) or (k141_83_110 and k141_87_53) or (k141_83_108 and k141_83_110 and k141_83_55) or (k141_83_108 and k141_83_110 and k141_87_53)

40. Beta-alanine transport in via proton symport (periplasm) (BALAt2pp)
   Beta-Alanine [periplasm] + H+ [periplasm] → Beta-Alanine [cytosol] + H+ [cytosol]
   Genes: k141_58_39 or k141_80_97

41. Bicarbonate transport via ABC system (periplasm) (BCT1_syn)
   ATP [cytosol] + H2O [cytosol] + Bicarbonate [periplasm] → ADP [cytosol] + H+ [cytosol] + Bicarbonate [cytosol] + Phosphate [cytosol]
   Genes: k141_88_238

42. Benzyl alcohol transport in via proton symport (periplasm) (BZALCt2pp)
   Benzyl alcohol [periplasm] + H+ [periplasm] → Benzyl alcohol [cytosol] + H+ [cytosol]

43. Calcium transport via ABC system (periplasm) (CA2abcpp), EC 3.6.3.8
   ATP [cytosol] + Calcium [periplasm] + H2O [cytosol] → ADP [cytosol] + Calcium [cytosol] + H+ [cytosol] + Phosphate [cytosol]
   Genes: k141_55_40 or k141_60_97

44. Lysine/Cadaverine antiporter (periplasm) (CADVtpp)
   1,5-Diaminopentane [cytosol] + H+ [periplasm] + L-Lysine [periplasm] → 1,5-Diaminopentane [periplasm] + H+ [cytosol] + L-Lysine [cytosol]

45. Cellobiose transport via PEPPyr PTS (CELBpts)
   Cellobiose [extracellular space] + Phosphoenolpyruvate [cytosol] → 6-Phospho-beta-D-glucosyl-(1,4)-D-glucose [cytosol] + Pyruvate [cytosol]
   Genes: k141_40_62 or (k141_40_62 and k141_71_15)

46. L-Cysteinylglycine (Cys-Gly) transport via ABC system (periplasm) (CGLYabcpp)
   ATP [cytosol] + Cys Gly [periplasm] + H2O [cytosol] → ADP [cytosol] + Cys Gly [cytosol] + H+ [cytosol] + Phosphate [cytosol]
   Genes: (k141_60_49 and k141_60_90 and k141_87_14) or (k141_60_49 and k141_60_51 and k141_60_90 and k141_60_91) or (k141_60_49 and k141_60_90 and k141_60_91 and k141_87_13) or (k141_60_49 and k141_60_90 and k141_87_10 and k141_87_14)

47. Chitobiose transport via PEP:Pyr PTS (periplasm) (CHTBSptspp)
   N,N'-diacetylchitobiose [periplasm] + Phosphoenolpyruvate [cytosol] → Diacetylchitobiose-6-phosphate [cytosol] + Pyruvate [cytosol]
   Genes: k141_40_62

48. Citrate proton symport periplasm (CITt_kt)
   Citrate [periplasm] + H+ [periplasm] → Citrate [cytosol] + H+ [cytosol]
   Genes: k141_56_21 or k141_83_117

49. Chloramphenicol transport via diffusion  periplasm to cytosol (CMt2ppi)
   Chloramphenicol [periplasm] → Chloramphenicol [cytosol]

50. CO2 transporter via diffusion (periplasm) (CO2tpp)
   CO2 [periplasm] ⇌ CO2 [cytosol]
   Genes: none (spontaneous)

51. Creatine transport via proton symport  reversible  periplasm (CREATtpp)
   Creatine cytosol [periplasm] + H+ [periplasm] → Creatine cytosol [cytosol] + H+ [cytosol]
   Genes: k141_83_117

52. L-carnitine transport via ABC system (periplasm) (CRNabcpp)
   ATP [cytosol] + L-Carnitine [periplasm] + H2O [cytosol] → ADP [cytosol] + L-Carnitine [cytosol] + H+ [cytosol] + Phosphate [cytosol]
   Genes: k141_7_8

53. L-carnitine outward transport (H+ antiport) (CRNt2rpp)
   L-Carnitine [periplasm] + H+ [periplasm] → L-Carnitine [cytosol] + H+ [cytosol]
   Genes: k141_83_117

54. Cretinine transport via proton symport  reversible  periplasm (CRTNtpp)
   Creatinine [periplasm] + H+ [periplasm] → Creatinine [cytosol] + H+ [cytosol]

55. Crotonobetaine transport via ABC system (periplasm) (CTBTabcpp)
   ATP [cytosol] + Crotonobetaine [periplasm] + H2O [cytosol] → ADP [cytosol] + Crotonobetaine [cytosol] + H+ [cytosol] + Phosphate [cytosol]
   Genes: k141_7_8

56. Cronobetaine outward transport (H+ antiport) (CTBTt2rpp)
   Crotonobetaine [periplasm] + H+ [periplasm] ⇌ Crotonobetaine [cytosol] + H+ [cytosol]
   Genes: k141_83_117

57. Copper transport via ABC system (periplasm) (CUabcpp), EC 3.6.3.4
   ATP [cytosol] + Copper [periplasm] + H2O [cytosol] → ADP [cytosol] + Copper [cytosol] + H+ [cytosol] + Phosphate [cytosol]
   Genes: k141_40_60 or (k141_65_50 and k141_84_1)

58. Co transport via diffusion (periplasm to cytosol) (Cotpp)
   Carbon monoxide [periplasm] ⇌ Carbon monoxide [cytosol]
   Genes: none (spontaneous)

59. D-alanine transport via ABC peptide transporter (DALAabcpp)
   D-Alanine [periplasm] + ATP [cytosol] + H2O [cytosol] → ADP [cytosol] + D-Alanine [cytosol] + H+ [cytosol] + Phosphate [cytosol]
   Genes: k141_83_229 and k141_83_230 and k141_83_231 and k141_83_232

60. D-alanine transport in via proton symport (periplasm) (DALAt2pp)
   D-Alanine [periplasm] + H+ [periplasm] → D-Alanine [cytosol] + H+ [cytosol]
   Genes: k141_58_39

61. D-serine transport in via proton symport (periplasm) (DSERt2pp)
   H+ [periplasm] + D-Serine [periplasm] → H+ [cytosol] + D-Serine [cytosol]
   Genes: k141_58_39

62. 1-deoxy-d-xyluose transport (DXYLUDtpp)
   1-deoxy-D-xylulose [periplasm] + H+ [periplasm] → 1-deoxy-D-xylulose [cytosol] + H+ [cytosol]

63. Ethanolamine transport in via proton symport (ETHAt2pp)
   Ethanolamine [periplasm] + H+ [periplasm] → Ethanolamine [cytosol] + H+ [cytosol]
   Genes: k141_87_21

64. Formaldehyde transport via diffusion (periplasm) (FALDtpp)
   Formaldehyde [periplasm] ⇌ Formaldehyde [cytosol]
   Genes: none (spontaneous)

65. Enterochelin transport2 via ABC system periplasm (FEENTER2tpp)
   ATP [cytosol] + Enterochelin [cytosol] + H2O [cytosol] → ADP [cytosol] + Enterochelin [periplasm] + H+ [cytosol] + Phosphate [cytosol]
   Genes: k141_58_19

66. Fructose transport via PEP:Pyr PTS (f6p generating) (periplasm) (FRUpts2pp)
   D-Fructose [periplasm] + Phosphoenolpyruvate [cytosol] → D-Fructose 6-phosphate [cytosol] + Pyruvate [cytosol]
   Genes: k141_40_62

67. D-fructose transport via PEP:Pyr PTS (periplasm) (FRUptspp)
   D-Fructose [periplasm] + Phosphoenolpyruvate [cytosol] → D-Fructose 1-phosphate [cytosol] + Pyruvate [cytosol]
   Genes: k141_40_62

68. Sn-glycerol-3-phosphocholine transport via ABC system (periplasm) (G3PCabcpp)
   ATP [cytosol] + Sn-Glycero-3-phosphocholine [periplasm] + H2O [cytosol] → ADP [cytosol] + Sn-Glycero-3-phosphocholine [cytosol] + H+ [cytosol] + Phosphate [cytosol]
   Genes: (k141_55_2 and k141_55_30 and k141_71_9) or (k141_55_30 and k141_55_50 and k141_87_1)

69. Sn-glycerol-3-phosphoethanolamine transport via ABC system (periplasm) (G3PEabcpp)
   ATP [cytosol] + Sn-Glycero-3-phosphoethanolamine [periplasm] + H2O [cytosol] → ADP [cytosol] + Sn-Glycero-3-phosphoethanolamine [cytosol] + H+ [cytosol] + Phosphate [cytosol]
   Genes: (k141_55_2 and k141_55_30 and k141_71_9) or (k141_55_30 and k141_55_50 and k141_87_1)

70. Sn-glycerol-3-phosphoglycerol transport via ABC system (periplasm) (G3PGabcpp)
   ATP [cytosol] + Glycerophosphoglycerol [periplasm] + H2O [cytosol] → ADP [cytosol] + Glycerophosphoglycerol [cytosol] + H+ [cytosol] + Phosphate [cytosol]
   Genes: (k141_55_2 and k141_55_30 and k141_71_9) or (k141_55_30 and k141_55_50 and k141_87_1)

71. Sn-glycerol-3-phosphoethanolamine transport via ABC system (periplasm) (G3PIabcpp)
   ATP [cytosol] + Sn-Glycero-3-phospho-1-inositol [periplasm] + H2O [cytosol] → ADP [cytosol] + Sn-Glycero-3-phospho-1-inositol [cytosol] + H+ [cytosol] + Phosphate [cytosol]
   Genes: (k141_55_2 and k141_55_30 and k141_71_9) or (k141_55_30 and k141_55_50 and k141_87_1)

72. Sn-glycerol-3-phosphoserine transport via ABC system (periplasm) (G3PSabcpp)
   ATP [cytosol] + Glycerophosphoserine [periplasm] + H2O [cytosol] → ADP [cytosol] + Glycerophosphoserine [cytosol] + H+ [cytosol] + Phosphate [cytosol]
   Genes: (k141_55_2 and k141_55_30 and k141_71_9) or (k141_55_30 and k141_55_50 and k141_87_1)

73. D-galactose transport via ABC system (periplasm) (GALabcpp), EC 3.6.3.17
   ATP [cytosol] + D-Galactose [periplasm] + H2O [cytosol] → ADP [cytosol] + D-Galactose [cytosol] + H+ [cytosol] + Phosphate [cytosol]
   Genes: k141_83_95 or (k141_83_261 and k141_83_262) or (k141_83_262 and k141_83_95) or (k141_83_94 and k141_83_95 and k141_83_97) or (k141_83_94 and k141_83_95 and k141_83_96 and k141_83_97)

74. D-galactose transport in via proton symport (periplasm) (GALt2pp)
   D-Galactose [periplasm] + H+ [periplasm] → D-Galactose [cytosol] + H+ [cytosol]
   Genes: k141_71_16

75. D-glucose transport via ABC system (periplasm) (GLCabcpp), EC 3.6.3.17
   ATP [cytosol] + D-Glucose [periplasm] + H2O [cytosol] → ADP [cytosol] + D-Glucose [cytosol] + H+ [cytosol] + Phosphate [cytosol]
   Genes: k141_83_95 or (k141_55_30 and k141_56_116) or (k141_83_261 and k141_83_262) or (k141_83_262 and k141_83_95)

76. D-glucose transport via PEP:Pyr PTS (periplasm) (GLCptspp)
   D-Glucose [periplasm] + Phosphoenolpyruvate [cytosol] → D-Glucose 6-phosphate [cytosol] + Pyruvate [cytosol]
   Genes: k141_40_62

77. D-glucose transport in via proton symport (periplasm) (GLCt2pp)
   D-Glucose [periplasm] + H+ [periplasm] → D-Glucose [cytosol] + H+ [cytosol]
   Genes: k141_71_16

78. L-glutamine transport via ABC system (periplasm) (GLNabcpp), EC 3.6.3.21
   ATP [cytosol] + L-Glutamine [periplasm] + H2O [cytosol] → ADP [cytosol] + L-Glutamine [cytosol] + H+ [cytosol] + Phosphate [cytosol]
   Genes: (k141_49_8 and k141_83_56) or (k141_83_110 and k141_87_54) or (k141_83_110 and k141_83_55 and k141_87_54)

79. Glutarate reversible transport via symport  periplasm (GLUTARt2rpp)
   Glutarate [periplasm] + H+ [periplasm] → Glutarate [cytosol] + H+ [cytosol]
   Genes: k141_83_117

80. L-glutamate transport via ABC system (periplasm) (GLUabcpp), EC 3.6.3.21
   ATP [cytosol] + L-Glutamate [periplasm] + H2O [cytosol] → ADP [cytosol] + L-Glutamate [cytosol] + H+ [cytosol] + Phosphate [cytosol]
   Genes: (k141_83_108 and k141_83_110) or (k141_83_110 and k141_87_53) or (k141_83_108 and k141_83_110 and k141_83_55) or (k141_83_108 and k141_83_110 and k141_87_53)

81. Glyceraldehyde facilitated diffusion (periplasm) (GLYALDtpp)
   D-Glyceraldehyde [periplasm] ⇌ D-Glyceraldehyde [cytosol]
   Genes: k141_40_61

82. Sn-Glycerol 3-phosphate transport via ABC system (periplasm) (GLYC3Pabcpp), EC 3.6.3.20
   ATP [cytosol] + Glycerol 3-phosphate [periplasm] + H2O [cytosol] → ADP [cytosol] + Glycerol 3-phosphate [cytosol] + H+ [cytosol] + Phosphate [cytosol]
   Genes: (k141_55_2 and k141_55_30 and k141_71_9) or (k141_55_30 and k141_55_50 and k141_87_1)

83. Glycerol transport via channel (periplasm) (GLYCtpp)
   Glycerol [cytosol] ⇌ Glycerol [periplasm]
   Genes: k141_40_61 (can also be spontaneous)

84. Guanine transport in via proton symport (periplasm) (GUAt2pp)
   Guanine [periplasm] + H+ [periplasm] → Guanine [cytosol] + H+ [cytosol]
   Genes: k141_70_90 or k141_88_243

85. Guanine transport via diffusion (periplasm) (GUAtpp)
   Guanine [periplasm] ⇌ Guanine [cytosol]
   Genes: k141_56_38 or k141_70_90

86. H2O transport via diffusion (periplasm) (H2Otpp)
   H2O [periplasm] ⇌ H2O [cytosol]
   Genes: k141_40_61 or k141_80_73 (can also be spontaneous)

87. Mercury  Hg2  transport via diffusion  periplasm to cytoplasm (HG2tppi)
   Mercury charged 2 [periplasm] → Mercury charged 2 [cytosol]

88. L-histidine transport via ABC system (periplasm) (HISabcpp), EC 3.6.3.21
   ATP [cytosol] + H2O [cytosol] + L-Histidine [periplasm] → ADP [cytosol] + H+ [cytosol] + L-Histidine [cytosol] + Phosphate [cytosol]
   Genes: k141_87_53 or (k141_49_8 and k141_87_53) or (k141_49_8 and k141_83_109 and k141_87_53) or (k141_83_108 and k141_83_110 and k141_83_55) or (k141_83_229 and k141_83_230 and k141_83_231 and k141_83_232)

89. L-histidine reversible transport via proton symport (periplasm) (HISt2rpp)
   H+ [periplasm] + L-Histidine [periplasm] → H+ [cytosol] + L-Histidine [cytosol]
   Genes: k141_58_43

90. L-homoserineserine efflux via proton symport (HOMt2pp)
   H+ [periplasm] + L-Homoserine [cytosol] → H+ [cytosol] + L-Homoserine [periplasm]
   Genes: k141_70_70

91. Hypoxanthine transport in via proton symport (periplasm) (HXANt2pp)
   H+ [periplasm] + Hypoxanthine [periplasm] → H+ [cytosol] + Hypoxanthine [cytosol]
   Genes: k141_70_90

92. Hypoxanthine transport (periplasm) (HYXNtpp)
   Hypoxanthine [periplasm] ⇌ Hypoxanthine [cytosol]
   Genes: k141_70_90

93. Isocitrate transport in via proton symport (ICITt_kt)
   H+ [periplasm] + Isocitrate [periplasm] → H+ [cytosol] + Isocitrate [cytosol]
   Genes: k141_56_21

94. Lactose transport via proton symport (periplasm) (LCTStpp)
   H+ [periplasm] + Lactose [periplasm] → H+ [cytosol] + Lactose [cytosol]
   Genes: k141_83_26

95. L-lysine transport via ABC system (periplasm) (LYSabcpp), EC 3.6.3.21
   ATP [cytosol] + H2O [cytosol] + L-Lysine [periplasm] → ADP [cytosol] + H+ [cytosol] + L-Lysine [cytosol] + Phosphate [cytosol]
   Genes: k141_87_53 or (k141_49_8 and k141_83_56) or (k141_49_8 and k141_87_53) or (k141_83_110 and k141_83_56) or (k141_49_8 and k141_49_9 and k141_87_53) or (k141_49_8 and k141_83_107 and k141_83_53 and k141_83_56)

96. L-lysine transport in via proton symport (periplasm) (LYSt2pp)
   H+ [periplasm] + L-Lysine [periplasm] → H+ [cytosol] + L-Lysine [cytosol]
   Genes: k141_88_24

97. Maltohexaose transport via ABC system (periplasm) (MALTHXabcpp)
   ATP [cytosol] + H2O [cytosol] + Maltohexaose [periplasm] → ADP [cytosol] + H+ [cytosol] + Maltohexaose [cytosol] + Phosphate [cytosol]
   Genes: (k141_55_30 and k141_7_8) or (k141_55_30 and k141_83_247)

98. Maltose transport via ABC system (periplasm) (MALTabcpp), EC 3.6.3.19
   ATP [cytosol] + H2O [cytosol] + Maltose [periplasm] → ADP [cytosol] + H+ [cytosol] + Maltose [cytosol] + Phosphate [cytosol]
   Genes: (k141_55_30 and k141_7_8) or (k141_55_30 and k141_83_247)

99. Maltose transport via PEP:Pyr PTS (periplasm) (MALTptspp)
   Maltose [periplasm] + Phosphoenolpyruvate [cytosol] → Maltose 6'-phosphate [cytosol] + Pyruvate [cytosol]
   Genes: k141_40_62

100. D-mannose transport via PEP:Pyr PTS (periplasm) (MANptspp)
   D-Mannose [periplasm] + Phosphoenolpyruvate [cytosol] → D-Mannose 6-phosphate [cytosol] + Pyruvate [cytosol]
   Genes: k141_40_62

101. Melibiose transport in via symport (periplasm) (MELIBt2pp)
   H+ [periplasm] + Melibiose [periplasm] → H+ [cytosol] + Melibiose [cytosol]
   Genes: k141_59_25 or k141_83_26

102. Methanol reversible transport via diffusion (periplasm) (MEOHtrpp)
   Methanol [periplasm] ⇌ Methanol [cytosol]
   Genes: none (spontaneous)

103. D-methionine transport via ABC system (periplasm) (METDabcpp)
   ATP [cytosol] + H2O [cytosol] + D-Methionine [periplasm] → ADP [cytosol] + H+ [cytosol] + D-Methionine [cytosol] + Phosphate [cytosol]
   Genes: (k141_38_7 and k141_38_8) or (k141_38_8 and k141_38_9)

104. S-methylmethionine permease (periplasm) (MMETt2pp)
   H+ [periplasm] + S-Methyl-L-methionine [periplasm] → H+ [cytosol] + S-Methyl-L-methionine [cytosol]
   Genes: k141_88_24